One subsystem of bin11_IDBA_re-assembly_contigs.fa_assembly.RAST.mdl (vicru93/Community-scale-metabolic-modelling-in-AD), a genome-scale metabolic model of an organism or community that the file does not name: 3 reactions and 8 genes.
The model file names no subsystems; reactions are grouped by the subsystem or pathway that their identifiers have in BiGG, VMH, KEGG or MetaCyc, so a group may be only a fragment of its pathway.

1. S-adenosylmethione:2-demethylmenaquinone methyltransferase
   S-Adenosyl-L-methionine + 2-Demethylmenaquinone 8 → S-Adenosyl-homocysteine + H+ + Menaquinone 8  (cytosol)
   Genes: bin11_IDBA_re-assembly_contigs.fa_assembly.RAST.CDS.2705_mRNA and bin11_IDBA_re-assembly_contigs.fa_assembly.RAST.CDS.2705
   MetaNetX MNXR95823

2. Cobalt-precorrin-2 C(20)-methyltransferase, EC 2.1.1.151
   S-Adenosyl-L-methionine + 2 H+ + Cobalt-precorrin 2 ⇌ S-Adenosyl-homocysteine + Cobalt-precorrin 3  (cytosol)
   Genes: bin11_IDBA_re-assembly_contigs.fa_assembly.RAST.CDS.634 and bin11_IDBA_re-assembly_contigs.fa_assembly.RAST.CDS.634_mRNA
   MetaNetX MNXR96832

3. 4-amino-2-methyl-5-phosphomethylpyrimidine synthetase
   H2O + NAD + AIR ⇌ NADH + 2 Formate + 4 H+ + 4-Amino-5-phosphomethyl-2-methylpyrimidine  (cytosol)
   Genes: bin11_IDBA_re-assembly_contigs.fa_assembly.RAST.CDS.2019_mRNA and bin11_IDBA_re-assembly_contigs.fa_assembly.RAST.CDS.392 and bin11_IDBA_re-assembly_contigs.fa_assembly.RAST.CDS.392_mRNA and bin11_IDBA_re-assembly_contigs.fa_assembly.RAST.CDS.2019
   MetaNetX MNXR135733

Genes: bin11_IDBA_re-assembly_contigs.fa_assembly.RAST.CDS.2705_mRNA, bin11_IDBA_re-assembly_contigs.fa_assembly.RAST.CDS.2705, bin11_IDBA_re-assembly_contigs.fa_assembly.RAST.CDS.2019_mRNA, bin11_IDBA_re-assembly_contigs.fa_assembly.RAST.CDS.392, bin11_IDBA_re-assembly_contigs.fa_assembly.RAST.CDS.392_mRNA, bin11_IDBA_re-assembly_contigs.fa_assembly.RAST.CDS.2019, bin11_IDBA_re-assembly_contigs.fa_assembly.RAST.CDS.634, bin11_IDBA_re-assembly_contigs.fa_assembly.RAST.CDS.634_mRNA

Subsystem: Cofactor and Prosthetic Group Biosynthesis